iNF517 (Lactobacillus_reuteri_MM41A_GEM): Nucleotide Metabolism
Organism: Lactococcus cremoris subsp. cremoris MG1363
3 reactions and 4 genes.
The model file names no subsystems; reactions are grouped by the subsystem or pathway that their identifiers have in BiGG, VMH, KEGG or MetaCyc, so a group may be only a fragment of its pathway.

1. Adenylate kinase (Inorganic triphosphate) (ADK2), EC 2.7.4.3
   AMP + Inorganic triphosphate <=> ADP + Diphosphate  (cytosol)
   Genes: LLMG_RS11835

2. CTP synthase  NH3 (CTPS1), EC 6.3.4.2
   ATP + Ammonium + UTP => ADP + CTP + 2 H+ + Phosphate  (cytosol)
   Genes: LLMG_RS02375

3. Dihydoorotic acid dehydrogenase NAD (DHORD6)
   (S)-Dihydroorotate + NAD+ => H+ + NADH + Orotate  (cytosol)
   Genes: LLMG_RS05610 and LLMG_RS05615 Closed in the default model.